One subsystem of Rhodosporidium toruloides-GEM_v1.3.0 (SysBioChalmers/MESBcourse), a genome-scale metabolic model of Rhodotorula toruloides NP11: 1 reaction.
The model file names no subsystems; reactions are grouped by the subsystem or pathway that their identifiers have in BiGG, VMH, KEGG or MetaCyc, so a group may be only a fragment of its pathway.

Boundary reactions, extracellular, leaves the system: ergosta-5,7,22,24(28)-tetraen-3beta-ol.

Subsystem: Transport, Endoplasmic Reticular